CMP-3-deoxy-D-manno-octulosonate biosynthesis in Enterobacter hormaechei
Subsystem of Enterobacter-Hormaechei (paromita98/RECONSTRUCTION-OF-GENOME-SCALE-METABOLIC-MODEL), a genome-scale metabolic model of Enterobacter hormaechei. It holds 4 reactions and 4 genes.

reaction | equation | compartment | EC | gene rule | PMID
rxn01117_c0: D-arabinose-5-phosphate aldose-ketose-isomerase | D-Arabinose5-phosphate <-> D-Ribulose5-phosphate | cytosol | 5.3.1.13 | NZ_CP035385_1_3651414_3652376 or NZ_CP035385_1_4249263_4250207 | -
rxn02331_c0: phosphoenolpyruvate:D-arabinose-5-phosphate C-(1-carboxyvinyl)transferase (phosphate-hydrolysing, 2-carboxy-2-oxoethyl-forming) | H2O + Phosphoenolpyruvate + D-Arabinose5-phosphate -> Phosphate + 3-Deoxy-D-manno-octulosonate8-phosphate | cytosol | 2.5.1.55, 4.1.2.16 | NZ_CP035385_1_2689791_2688940 | -
rxn02404_c0: 3-Deoxy-D-manno-octulosonate-8-phosphate 8-phosphohydrolase | H2O + 3-Deoxy-D-manno-octulosonate8-phosphate -> Phosphate + KDO | cytosol | 3.1.3.45 | - | -
rxn02405_c0: CTP:3-deoxy-D-manno-octulosonate cytidylyltransferase | CTP + KDO -> PPi + H+ + CMP-KDO | cytosol | 2.7.7.38 | NZ_CP035385_1_1567038_1567769 | -

Genes: NZ_CP035385_1_3651414_3652376, NZ_CP035385_1_4249263_4250207, NZ_CP035385_1_2689791_2688940, NZ_CP035385_1_1567038_1567769